Glutamate metabolism in an organism or community that the file does not name
Subsystem of C1M14 (sirno/niche_expansion_data), a genome-scale metabolic model of an organism or community that the file does not name. It holds 7 reactions and 10 genes.
The model file names no subsystems; reactions are grouped by the subsystem or pathway that their identifiers have in BiGG, VMH, KEGG or MetaCyc, so a group may be only a fragment of its pathway.

- L-Glutamine + H2O => L-Glutamate + Ammonium in the periplasm. Glutaminase (EC 6.3.5.5), encoded by SEED_fig_6666666_289154_peg_1997.
- ATP + L-Glutamate + Ammonium => ADP + L-Glutamine + H+ + Phosphate in the cytosol. Glutamine synthetase (EC 6.3.1.2), encoded by SEED_fig_6666666_289154_peg_1331 or SEED_fig_6666666_289154_peg_2246.
- L-Glutamine + H2O => L-Glutamate + Ammonium in the cytosol. Glutaminase (EC 6.3.5.5), encoded by SEED_fig_6666666_289154_peg_1264 or SEED_fig_6666666_289154_peg_1883.
- L-Glutamate + H2O + NAD+ => 2-Oxoglutarate + H+ + NADH + Ammonium in the cytosol. Glutamate dehydrogenase  NAD (EC 1.4.1.4), encoded by SEED_fig_6666666_289154_peg_1856.
- L-Glutamate + H2O + NADP+ <=> 2-Oxoglutarate + H+ + NADPH + Ammonium in the cytosol. Glutamate dehydrogenase (NADP) (EC 1.4.1.4), encoded by SEED_fig_6666666_289154_peg_1695.
- 2-Oxoglutarate + L-Glutamine + H+ + NADH => 2 L-Glutamate + NAD+ in the cytosol. Glutamate synthase  NADH2 (EC 1.4.1.14), encoded by SEED_fig_6666666_289154_peg_1829.
- 2-Oxoglutarate + L-Glutamine + H+ + NADPH => 2 L-Glutamate + NADP+ in the cytosol. Glutamate synthase (NADPH) (EC 1.4.1.13), encoded by SEED_fig_6666666_289154_peg_1308 or (SEED_fig_6666666_289154_peg_1307 and SEED_fig_6666666_289154_peg_1308).